One subsystem of AGORA2 Escherichia coli KTE91, a genome-scale metabolic model of Escherichia coli KTE91, version 2.01: 15 reactions and 22 genes.

1. 4-amino-5-hydroxymethyl-2-methylpyrimidine synthetase
   5-amino-1-(5-phospho-D-ribosyl)imidazole + H2O -> 4-Amino-5-hydroxymethyl-2-methylpyrimidine + glycolaldehyde + 0.5 O2 + phosphate  (cytosol)
   Genes: A1WA_RS02955
   MetaNetX MNXR80464

2. hydroxymethylpyrimidine kinase (ATP), EC 2.7.1.49
   4-Amino-5-hydroxymethyl-2-methylpyrimidine + ATP -> 4-Amino-2-methyl-5-phosphomethylpyrimidine + ADP + H+  (cytosol)
   Genes: A1WA_RS12635
   MetaNetX MNXR2985

3. phosphomethylpyrimidine kinase, EC 2.7.4.7
   4-Amino-2-methyl-5-phosphomethylpyrimidine + ATP -> 2-Methyl-4-amino-5-hydroxymethylpyrimidine diphosphate + ADP  (cytosol)
   Genes: 1182694.3.2220_18.peg
   MetaNetX MNXR69768

4. thiamine-phosphate diphosphorylase, EC 2.5.1.3
   2-Methyl-4-amino-5-hydroxymethylpyrimidine diphosphate + 4-Methyl-5-(2-phosphoethyl)-thiazole + H+ -> Diphosphate + Thiamin monophosphate  (cytosol)
   Genes: A1WA_RS02960
   MetaNetX MNXR55960

5. Thiamin Phosphatase, EC 3.1.3.1, 3.1.3.100, 3.1.3.2
   H2O + Thiamin monophosphate -> phosphate + Thiamin  (cytosol)
   KEGG R02135; MetaNetX MNXR104823

6. thiamine kinase, EC 2.7.1.89
   ATP + Thiamin -> ADP + H+ + Thiamin monophosphate  (cytosol)
   Genes: WP_001116579.1 or A1WA_RS17710

7. thiamine-phosphate kinase, EC 2.7.4.16
   ATP + Thiamin monophosphate -> ADP + Thiamine diphosphate  (cytosol)
   Genes: A1WA_RS21320 or WP_000742089.1

8. Thiamine-phosphate diphosphorylase
   2-Methyl-4-amino-5-hydroxymethylpyrimidine diphosphate + 4-Methyl-5-[2-(phosphonooxy)ethyl]-1,3-thiazole-2-carboxylate + 2 H+ <-> CO2 + Diphosphate + Thiamin monophosphate  (cytosol)
   Genes: 1182694.3.4279_5.peg

9. thiaminase, EC 3.5.99.2
   H2O + Thiamin -> 4-Amino-5-hydroxymethyl-2-methylpyrimidine + 4-Methyl-5-(2-hydroxyethyl)-thiazole + H+  (cytosol)
   Genes: WP_001237072.1 or A1WA_RS20010 or WP_000766901.1
   MetaNetX MNXR5106

10. hydroxyethylthiazole kinase, EC 2.7.1.50
   4-Methyl-5-(2-hydroxyethyl)-thiazole + ATP -> 4-Methyl-5-(2-phosphoethyl)-thiazole + ADP + H+  (cytosol)
   Genes: WP_001195605.1 or A1WA_RS12630
   MetaNetX MNXR2946

11. 4-amino-2-methyl-5-phosphomethylpyrimidine synthetase
   5-amino-1-(5-phospho-D-ribosyl)imidazole + H2O + NAD+ -> 4-Amino-2-methyl-5-phosphomethylpyrimidine + 2 Formate + 3 H+ + NADH  (cytosol)
   MetaNetX MNXR68362

12. 4-amino-2-methyl-5-phosphomethylpyrimidine synthetase
   5-amino-1-(5-phospho-D-ribosyl)imidazole + S-Adenosyl-L-methionine -> 4-Amino-2-methyl-5-phosphomethylpyrimidine + carbon monoxide + 5-Deoxyadenosine + Formate + 2 H+ + L-methionine  (cytosol)
   Genes: 1182694.3.4280_16.peg

13. tRNA uracil 4-sulfurtransferase
   Adenylyl-[ThiS protein] + S-sulfanylcysteine-[IscS protein] + NADPH <-> AMP + HS-[IscS protein] + NADP+ + Thiocarboxy-[ThiS protein]  (cytosol)
   Genes: 1182694.3.406_21.peg

14. Thiazole synthase
   1-deoxy-D-xylulose 5-phosphate + Iminoglycine + Thiocarboxy-[ThiS protein] <-> 2-[(2R,5Z)-2-Carboxy-4-methylthiazol-5(2H)-ylidene]ethyl phosphate + 2 H2O + H+ + [ThiS protein]  (cytosol)
   Genes: 1182694.3.4276.peg

15. thiazole phosphate synthesis
   ATP + L-cysteine + 1-deoxy-D-xylulose 5-phosphate + L-tyrosine -> 4-Hydroxy-benzyl alcohol + 4-Methyl-5-(2-phosphoethyl)-thiazole + L-alanine + AMP + CO2 + H2O + H+ + Diphosphate  (cytosol)
   Genes: unknown gene and (WP_001166232.1 or A1WA_RS02970) and WP_000144602.1 and unknown gene and A1WA_RS02965 and A1WA_RS02975
   MetaNetX MNXR69971

Subsystem: Thiamine metabolism